# Biosynthesis of cofactors - Parasynechococcus marenigrum (part 1 of 2)
KEGG pathway syw01240
Organism: Parasynechococcus marenigrum (Prokaryotes > Bacteria > Cyanobacteriota > Parasynechococcus)
Genes are placed on KEGG's reference pathway by orthology. The organism may not use every step.
Class: Pathway map

Heme biosynthesis, plants and bacteria, glutamate => heme (module M00121, complete in this genome):
1) L-Glutamate => L-Glutamyl-tRNA(Glu). tRNA(Glu) + L-Glutamate + ATP <=> L-Glutamyl-tRNA(Glu) + Diphosphate + AMP (R05578, EC 6.1.1.17). Catalysed by glutamyl-tRNA synthetase: SYNW0588, gltX (SYNW1826).
2) L-Glutamyl-tRNA(Glu) => (S)-4-Amino-5-oxopentanoate. L-Glutamyl-tRNA(Glu) + NADPH + H+ <=> (S)-4-Amino-5-oxopentanoate + tRNA(Glu) + NADP+ (R04109, EC 1.2.1.70). Catalysed by glutamyl-tRNA reductase: hemA (SYNW1117).
3) (S)-4-Amino-5-oxopentanoate => 5-Aminolevulinate. 5-Aminolevulinate <=> (S)-4-Amino-5-oxopentanoate (R02272, EC 5.4.3.8). Catalysed by glutamate-1-semialdehyde 2,1-aminomutase: hemL (SYNW1809).
4) 5-Aminolevulinate => Porphobilinogen. 2 5-Aminolevulinate <=> Porphobilinogen + 2 H2O (R00036, EC 4.2.1.24). Catalysed by porphobilinogen synthase: hemB (SYNW1933).
5) Porphobilinogen => Hydroxymethylbilane. 4 Porphobilinogen + H2O <=> Hydroxymethylbilane + 4 Ammonia (R00084, EC 2.5.1.61). Catalysed by hydroxymethylbilane synthase: hemC (SYNW1785).
6) Hydroxymethylbilane => Uroporphyrinogen III. Hydroxymethylbilane <=> Uroporphyrinogen III + H2O (R03165, EC 4.2.1.75). Catalysed by uroporphyrinogen-III synthase: hemD (SYNW2210).
7) Uroporphyrinogen III => Coproporphyrinogen III. Uroporphyrinogen III <=> Coproporphyrinogen III + 4 CO2 (R03197, EC 4.1.1.37). Catalysed by uroporphyrinogen decarboxylase: hemE (SYNW1495).
8) Coproporphyrinogen III => Protoporphyrinogen IX. Coproporphyrinogen III + Oxygen <=> Protoporphyrinogen IX + 2 CO2 + 2 H2O (R03220, EC 1.3.3.3). Catalysed by coproporphyrinogen III oxidase: hemF (SYNW2040).
9) Protoporphyrinogen IX => Protoporphyrin. Protoporphyrinogen IX + 3 Acceptor <=> Protoporphyrin + 3 Reduced acceptor (R12605, EC 1.3.99.-). Catalysed by protoporphyrinogen IX oxidase: SYNW1243.
10) Protoporphyrin => Heme. Protoporphyrin + Fe2+ <=> Heme + 2 H+ (R00310, EC 4.98.1.1). Catalysed by protoporphyrin/coproporphyrin ferrochelatase: hemH (SYNW1747).

Pimeloyl-ACP biosynthesis, BioC-BioH pathway, malonyl-ACP => pimeloyl-ACP (module M00572, complete in this genome):
1) Malonyl-[acyl-carrier protein] => Malonyl-[acp] methyl ester. S-Adenosyl-L-methionine + Malonyl-[acyl-carrier protein] <=> S-Adenosyl-L-homocysteine + Malonyl-[acp] methyl ester (R09543, EC 2.1.1.197). Catalysed by malonyl-CoA O-methyltransferase: SYNW0632.
2) Malonyl-[acp] methyl ester => 3-Ketoglutaryl-[acp] methyl ester. Malonyl-[acp] methyl ester + Malonyl-[acyl-carrier protein] <=> 3-Ketoglutaryl-[acp] methyl ester + CO2 + Acyl-carrier protein (R10115, EC 2.3.1.179). Catalysed by 3-oxoacyl-[acyl-carrier-protein] synthase II: fabF (SYNW0142), fabB (SYNW0401).
3) 3-Ketoglutaryl-[acp] methyl ester => 3-Hydroxyglutaryl-[acp] methyl ester. 3-Ketoglutaryl-[acp] methyl ester + NADPH + H+ <=> 3-Hydroxyglutaryl-[acp] methyl ester + NADP+ (R10116, EC 1.1.1.100). Catalysed by 3-oxoacyl-[acyl-carrier protein] reductase: fabG (SYNW1852).
4) 3-Hydroxyglutaryl-[acp] methyl ester => Enoylglutaryl-[acp] methyl ester. 3-Hydroxyglutaryl-[acp] methyl ester <=> Enoylglutaryl-[acp] methyl ester + H2O (R10117, EC 4.2.1.59). Catalysed by 3-hydroxyacyl-[acyl-carrier-protein] dehydratase: fabZ (SYNW0557).
5) Enoylglutaryl-[acp] methyl ester => Glutaryl-[acp] methyl ester. Enoylglutaryl-[acp] methyl ester + NADPH + H+ <=> Glutaryl-[acp] methyl ester + NADP+ (R10118, EC 1.3.1.10). Catalysed by enoyl-[acyl-carrier protein] reductase I: fabI (SYNW0225).
6) Glutaryl-[acp] methyl ester => 3-Ketopimeloyl-[acp] methyl ester. Glutaryl-[acp] methyl ester + Malonyl-[acyl-carrier protein] <=> 3-Ketopimeloyl-[acp] methyl ester + CO2 + Acyl-carrier protein (R10119, EC 2.3.1.179). Catalysed by 3-oxoacyl-[acyl-carrier-protein] synthase II: fabF, fabB.
7) 3-Ketopimeloyl-[acp] methyl ester => 3-Hydroxypimeloyl-[acp] methyl ester. 3-Ketopimeloyl-[acp] methyl ester + NADPH + H+ <=> 3-Hydroxypimeloyl-[acp] methyl ester + NADP+ (R10120, EC 1.1.1.100). Catalysed by 3-oxoacyl-[acyl-carrier protein] reductase: fabG.
8) 3-Hydroxypimeloyl-[acp] methyl ester => Enoylpimeloyl-[acp] methyl ester. 3-Hydroxypimeloyl-[acp] methyl ester <=> Enoylpimeloyl-[acp] methyl ester + H2O (R10121, EC 4.2.1.59). Catalysed by 3-hydroxyacyl-[acyl-carrier-protein] dehydratase: fabZ.
9) Enoylpimeloyl-[acp] methyl ester => Pimeloyl-[acyl-carrier protein] methyl ester. Enoylpimeloyl-[acp] methyl ester + NADPH + H+ <=> Pimeloyl-[acyl-carrier protein] methyl ester + NADP+ (R10122, EC 1.3.1.10). Catalysed by enoyl-[acyl-carrier protein] reductase I: fabI.
10) Pimeloyl-[acyl-carrier protein] methyl ester => Pimeloyl-[acyl-carrier protein]. Pimeloyl-[acyl-carrier protein] methyl ester + H2O <=> Pimeloyl-[acyl-carrier protein] + Methanol (R09725, EC 3.1.1.85). Catalysed by pimeloyl-[acyl-carrier protein] methyl ester esterase: SYNW0633.

Pyrimidine ribonucleotide biosynthesis, UMP => UDP/UTP,CDP/CTP (module M00052, complete in this genome):
1) UMP <=> UDP. ATP + UMP <=> ADP + UDP (R00158, EC 2.7.4.22). Catalysed by uridylate kinase: pyrH (SYNW1752).
2) UDP <=> UTP. ATP + UDP <=> ADP + UTP (R00156, EC 2.7.4.6). Catalysed by nucleoside-diphosphate kinase: SYNW2358.
3) UTP => CTP. ATP + UTP + Ammonia <=> ADP + Orthophosphate + CTP (R00571, EC 6.3.4.2). Catalysed by CTP synthase: pyrG (SYNW2428). Alternatively: ATP + UTP + L-Glutamine + H2O <=> ADP + Orthophosphate + CTP + L-Glutamate (R00573, EC 6.3.4.2). Catalysed by CTP synthase: pyrG.
4) CTP <=> CDP. ATP + CDP <=> ADP + CTP (R00570, EC 2.7.4.6). Catalysed by nucleoside-diphosphate kinase: SYNW2358.

NAD biosynthesis, aspartate => quinolinate => NAD (module M00115, complete in this genome):
1) L-Aspartate => Iminoaspartate. L-Aspartate + Oxygen <=> Iminoaspartate + Hydrogen peroxide (R00481, EC 1.4.3.16). Catalysed by L-aspartate oxidase: nadB (SYNW2192).
2) Iminoaspartate => Quinolinate. Quinolinate + 2 H2O + Orthophosphate <=> Iminoaspartate + Glycerone phosphate (R04292, EC 2.5.1.72). Catalysed by quinolinate synthase: nadA (SYNW1316).
3) Quinolinate => Nicotinate D-ribonucleotide. Nicotinate D-ribonucleotide + Diphosphate + CO2 <=> Quinolinate + 5-Phospho-alpha-D-ribose 1-diphosphate (R03348, EC 2.4.2.19). Catalysed by nicotinate-nucleotide pyrophosphorylase (carboxylating): nadC (SYNW2320).
4) Nicotinate D-ribonucleotide => Deamino-NAD+. ATP + Nicotinate D-ribonucleotide <=> Diphosphate + Deamino-NAD+ (R03005, EC 2.7.7.18). Catalysed by nicotinate-nucleotide adenylyltransferase: SYNW0503.
5) Deamino-NAD+ => NAD+. ATP + Deamino-NAD+ + L-Glutamine + H2O <=> AMP + Diphosphate + NAD+ + L-Glutamate (R00257, EC 6.3.5.1). Catalysed by NAD+ synthase (glutamine-hydrolysing): nadE (SYNW0502).

Coenzyme A biosynthesis, pantothenate => CoA (module M00120, complete in this genome):
1) Pantothenate => D-4'-Phosphopantothenate. ATP + Pantothenate <=> ADP + D-4'-Phosphopantothenate (R03018, EC 2.7.1.33). Catalysed by type III pantothenate kinase: SYNW2163.
2) D-4'-Phosphopantothenate => (R)-4'-Phosphopantothenoyl-L-cysteine. CTP + D-4'-Phosphopantothenate + L-Cysteine <=> CMP + Diphosphate + (R)-4'-Phosphopantothenoyl-L-cysteine (R04231, EC 6.3.2.5). Catalysed by phosphopantothenoylcysteine decarboxylase / phosphopantothenate---cysteine ligase: dfp (SYNW0301).
3) (R)-4'-Phosphopantothenoyl-L-cysteine => Pantetheine 4'-phosphate. (R)-4'-Phosphopantothenoyl-L-cysteine <=> Pantetheine 4'-phosphate + CO2 (R03269, EC 4.1.1.36). Catalysed by phosphopantothenoylcysteine decarboxylase / phosphopantothenate---cysteine ligase: dfp.
4) Pantetheine 4'-phosphate => Dephospho-CoA. ATP + Pantetheine 4'-phosphate <=> Diphosphate + Dephospho-CoA (R03035, EC 2.7.7.3). Catalysed by pantetheine-phosphate adenylyltransferase: coaD (SYNW1248).
5) Dephospho-CoA => CoA. ATP + Dephospho-CoA <=> ADP + CoA (R00130, EC 2.7.1.24). Catalysed by dephospho-CoA kinase: coaE (SYNW2354).

Biotin biosynthesis, pimeloyl-ACP/CoA => biotin (module M00123, complete in this genome):
1) Pimeloyl-[acyl-carrier protein] => 8-Amino-7-oxononanoate. Pimeloyl-[acyl-carrier protein] + L-Alanine <=> 8-Amino-7-oxononanoate + Acyl-carrier protein + CO2 (R10124, EC 2.3.1.47). Catalysed by 8-amino-7-oxononanoate synthase: bioF (SYNW0634).
2) New starting compound: Pimeloyl-CoA => 8-Amino-7-oxononanoate. Pimeloyl-CoA + L-Alanine <=> 8-Amino-7-oxononanoate + CoA + CO2 (R03210, EC 2.3.1.47). Catalysed by 8-amino-7-oxononanoate synthase: bioF.
3) 8-Amino-7-oxononanoate => 7,8-Diaminononanoate. S-Adenosyl-L-methionine + 8-Amino-7-oxononanoate <=> S-Adenosyl-4-methylthio-2-oxobutanoate + 7,8-Diaminononanoate (R03231, EC 2.6.1.62). Catalysed by adenosylmethionine---8-amino-7-oxononanoate aminotransferase: BioA (SYNW0629).
4) 7,8-Diaminononanoate => Dethiobiotin. ATP + 7,8-Diaminononanoate + CO2 <=> ADP + Orthophosphate + Dethiobiotin (R03182, EC 6.3.3.3). Catalysed by dethiobiotin synthetase: BioD (SYNW0631).
5) Dethiobiotin => Biotin. Dethiobiotin + Sulfur donor + 2 S-Adenosyl-L-methionine + 2 e- + 2 H+ <=> Biotin + 2 L-Methionine + 2 5'-Deoxyadenosine (R01078, EC 2.8.1.6). Catalysed by biotin synthase: BioB (SYNW0933).

Molybdenum cofactor biosynthesis, GTP => molybdenum cofactor (module M00880, complete in this genome):
1) GTP => (8S)-3',8-Cyclo-7,8-dihydroguanosine 5'-triphosphate. GTP + S-Adenosyl-L-methionine + Reduced acceptor <=> (8S)-3',8-Cyclo-7,8-dihydroguanosine 5'-triphosphate + 5'-Deoxyadenosine + L-Methionine + Acceptor (R09394, EC 4.1.99.22). Catalysed by GTP 3',8-cyclase: moaA (SYNW2460).
2) (8S)-3',8-Cyclo-7,8-dihydroguanosine 5'-triphosphate => Precursor Z. (8S)-3',8-Cyclo-7,8-dihydroguanosine 5'-triphosphate + H2O <=> Precursor Z + Diphosphate (R11372, EC 4.6.1.17). Catalysed by cyclic pyranopterin monophosphate synthase: moaC (SYNW2468).
3) Precursor Z => Molybdopterin. Precursor Z + 2 Thiocarboxy-[sulfur-carrier protein] <=> Molybdopterin + 2 Sulfur-carrier protein (R09395, EC 2.8.1.12). Catalysed by molybdopterin synthase catalytic subunit: moaE (SYNW2472).
4) Molybdopterin => Adenylated molybdopterin. ATP + Molybdopterin <=> Diphosphate + Adenylated molybdopterin (R09726, EC 2.7.7.75). Catalysed by molybdopterin adenylyltransferase: moaB1 (SYNW2474).
5) Adenylated molybdopterin => Molybdoenzyme molybdenum cofactor. Adenylated molybdopterin + Molybdate <=> Molybdoenzyme molybdenum cofactor + AMP + H2O (R09735, EC 2.10.1.1). Catalysed by molybdopterin molybdotransferase: moeA (SYNW2469).

Adenine ribonucleotide biosynthesis, IMP => ADP,ATP (module M00049, complete in this genome):
1) IMP => N6-(1,2-Dicarboxyethyl)-AMP. GTP + IMP + L-Aspartate <=> GDP + Orthophosphate + N6-(1,2-Dicarboxyethyl)-AMP (R01135, EC 6.3.4.4). Catalysed by adenylosuccinate synthase: purA (SYNW1773).
2) N6-(1,2-Dicarboxyethyl)-AMP => AMP. N6-(1,2-Dicarboxyethyl)-AMP <=> Fumarate + AMP (R01083, EC 4.3.2.2). Catalysed by adenylosuccinate lyase: purB (SYNW0405).
3) AMP => ADP. ATP + AMP <=> 2 ADP (R00127, EC 2.7.4.3). Catalysed by adenylate kinase: adk (SYNW2086).
4) ADP => ATP. ATP + NDP <=> ADP + Nucleoside triphosphate (R00331, EC 2.7.4.6). Catalysed by nucleoside-diphosphate kinase: SYNW2358.

Lipoic acid biosynthesis, plants and bacteria, octanoyl-ACP => dihydrolipoyl-E2/H (module M00881, complete in this genome):
1) Octanoyl-[acp] => [Lipoyl-carrier protein E2]-N6-octanoyl-L-lysine. Octanoyl-[acp] + Lipoyl-carrier protein E2 <=> [Lipoyl-carrier protein E2]-N6-octanoyl-L-lysine + Acyl-carrier protein (R12427, EC 2.3.1.181). Catalysed by lipoyl(octanoyl) transferase: lipB (SYNW0668).
2) [Lipoyl-carrier protein E2]-N6-octanoyl-L-lysine => Enzyme N6-(dihydrolipoyl)lysine. [Lipoyl-carrier protein E2]-N6-octanoyl-L-lysine + [Fe-S] cluster scaffold protein carrying a [4Fe-4S]2+ cluster + 2 S-Adenosyl-L-methionine + 2 Reduced [2Fe-2S] ferredoxin + 8 H+ <=> Enzyme N6-(dihydrolipoyl)lysine + [Fe-S] cluster scaffold protein + 2 Hydrogen sulfide + 4 Fe2+ + 2 L-Methionine + 2 5'-Deoxyadenosine + 2 Oxidized [2Fe-2S] ferredoxin (R12423, EC 2.8.1.8). Catalysed by lipoyl synthase: lipA (SYNW0929), lipA (SYNW2130).
3) From the substrate of step 1: Octanoyl-[acp] => [Glycine cleavage system H]-N6-octanoyl-L-lysine. Octanoyl-[acp] + Glycine cleavage system H <=> [Glycine cleavage system H]-N6-octanoyl-L-lysine + Acyl-carrier protein (R12428, EC 2.3.1.181). Catalysed by lipoyl(octanoyl) transferase: lipB.
4) [Glycine cleavage system H]-N6-octanoyl-L-lysine => Dihydrolipoylprotein. [Glycine cleavage system H]-N6-octanoyl-L-lysine + [Fe-S] cluster scaffold protein carrying a [4Fe-4S]2+ cluster + 2 S-Adenosyl-L-methionine + 2 Reduced [2Fe-2S] ferredoxin + 8 H+ <=> Dihydrolipoylprotein + [Fe-S] cluster scaffold protein + 2 Hydrogen sulfide + 4 Fe2+ + 2 L-Methionine + 2 5'-Deoxyadenosine + 2 Oxidized [2Fe-2S] ferredoxin (R12424, EC 2.8.1.8). Catalysed by lipoyl synthase: lipA.

Cobalamin biosynthesis, anaerobic, uroporphyrinogen III => sirohydrochlorin => cobyrinate a,c-diamide (module M00924, partly present):
1) Uroporphyrinogen III => Precorrin 2. 2 S-Adenosyl-L-methionine + Uroporphyrinogen III <=> 2 S-Adenosyl-L-homocysteine + Precorrin 2 (R03194, EC 2.1.1.107). Catalysed by uroporphyrin-III C-methyltransferase: cobA (SYNW2475).
2) Precorrin 2 => Sirohydrochlorin. Reaction R03947. No gene is listed for this step.
3) Sirohydrochlorin => Cobalt-sirohydrochlorin. Sirohydrochlorin + Cobalt ion <=> Cobalt-sirohydrochlorin + 2 H+ (R05807, EC 4.99.1.3). Catalysed by sirohydrochlorin cobaltochelatase: SYNW0837.
4) Cobalt-sirohydrochlorin => Cobalt-factor III. Cobalt-sirohydrochlorin + S-Adenosyl-L-methionine <=> Cobalt-factor III + S-Adenosyl-L-homocysteine (R05808, EC 2.1.1.151). Catalysed by precorrin-2/cobalt-factor-2 C20-methyltransferase: cobI (SYNW0653).
5) Cobalt-factor III => Cobalt-precorrin 4. S-Adenosyl-L-methionine + Cobalt-factor III + Reduced acceptor <=> S-Adenosyl-L-homocysteine + Cobalt-precorrin 4 + Acceptor (R11580, EC 2.1.1.272). Catalysed by cobalt-precorrin 5A hydrolase / cobalt-factor III methyltransferase / precorrin-3B C17-methyltransferase: cbiG (SYNW2126).
6) Cobalt-precorrin 4 => Cobalt-precorrin 5A. Cobalt-precorrin 4 + S-Adenosyl-L-methionine <=> Cobalt-precorrin 5A + S-Adenosyl-L-homocysteine (R05810, EC 2.1.1.271). Catalysed by precorrin-4/cobalt-precorrin-4 C11-methyltransferase: cobM (SYNW1844).
7) Cobalt-precorrin 5A => Cobalt-precorrin 5B. Cobalt-precorrin 5A + H2O <=> Cobalt-precorrin 5B + Acetaldehyde (R07772, EC 3.7.1.12). Catalysed by cobalt-precorrin 5A hydrolase / cobalt-factor III methyltransferase / precorrin-3B C17-methyltransferase: cbiG.
8) Cobalt-precorrin 5B => Cobalt-precorrin 6. Cobalt-precorrin 5B + S-Adenosyl-L-methionine <=> Cobalt-precorrin 6 + S-Adenosyl-L-homocysteine (R07773, EC 2.1.1.195). Catalysed by cobalt-precorrin-5B (C1)-methyltransferase: cbiD (SYNW0046).
9) Cobalt-precorrin 6 => Cobalt-dihydro-precorrin 6. Cobalt-precorrin 6 + NADH + H+ <=> Cobalt-dihydro-precorrin 6 + NAD+ (R05812, EC 1.3.1.106). Catalysed by precorrin-6A/cobalt-precorrin-6A reductase: SYNW1776.
10) Cobalt-dihydro-precorrin 6 => Cobalt-precorrin 7. Cobalt-dihydro-precorrin 6 + S-Adenosyl-L-methionine <=> Cobalt-precorrin 7 + S-Adenosyl-L-homocysteine + CO2 (R07774, EC 2.1.1.196). Catalysed by precorrin-6B C5,15-methyltransferase / cobalt-precorrin-6B C5,C15-methyltransferase: cobL (SYNW1596).
11) Cobalt-precorrin 7 => Cobalt-precorrin 8. Cobalt-precorrin 7 + S-Adenosyl-L-methionine <=> Cobalt-precorrin 8 + S-Adenosyl-L-homocysteine (R07775, EC 2.1.1.289). Catalysed by precorrin-6B C5,15-methyltransferase / cobalt-precorrin-6B C5,C15-methyltransferase: cobL.
12) Cobalt-precorrin 8 <=> Cobyrinate (R05814, EC 5.4.99.60). Catalysed by precorrin-8X/cobalt-precorrin-8 methylmutase: cobH (SYNW0074).
13) Cobyrinate => Cob(II)yrinate a,c diamide. Cobyrinate + 2 L-Glutamine + 2 ATP + 2 H2O <=> Cob(II)yrinate a,c diamide + 2 L-Glutamate + 2 ADP + 2 Orthophosphate (R05815, EC 6.3.5.11). Catalysed by cobyrinic acid a,c-diamide synthase: cbiA (SYNW0748).

Phylloquinone biosynthesis, chorismate (+ phytyl-PP) => phylloquinol (module M00932, partly present):
1) Chorismate <=> Isochorismate (R01717, EC 5.4.4.2). Catalysed by menaquinone-specific isochorismate synthase: menF (SYNW2308).
2) Isochorismate => 2-Succinyl-5-enolpyruvyl-6-hydroxy-3-cyclohexene-1-carboxylate. Isochorismate + 2-Oxoglutarate <=> 2-Succinyl-5-enolpyruvyl-6-hydroxy-3-cyclohexene-1-carboxylate + CO2 (R08165, EC 2.2.1.9). Catalysed by 2-succinyl-5-enolpyruvyl-6-hydroxy-3-cyclohexene-1-carboxylate synthase: menD (SYNW0997).
3) 2-Succinyl-5-enolpyruvyl-6-hydroxy-3-cyclohexene-1-carboxylate => (1R,6R)-6-Hydroxy-2-succinylcyclohexa-2,4-diene-1-carboxylate. Reaction R08166. No gene is listed for this step.
4) (1R,6R)-6-Hydroxy-2-succinylcyclohexa-2,4-diene-1-carboxylate => 2-Succinylbenzoate. 2-Succinylbenzoate + H2O <=> (1R,6R)-6-Hydroxy-2-succinylcyclohexa-2,4-diene-1-carboxylate (R04031, EC 4.2.1.113). Catalysed by o-succinylbenzoate synthase: menC (SYNW2306).
5) 2-Succinylbenzoate => 2-Succinylbenzoyl-CoA. ATP + 2-Succinylbenzoate + CoA <=> AMP + Diphosphate + 2-Succinylbenzoyl-CoA (R04030, EC 6.2.1.26). Catalysed by o-succinylbenzoate---CoA ligase: menE (SYNW2305).
6) 2-Succinylbenzoyl-CoA => 1,4-Dihydroxy-2-naphthoyl-CoA. 2-Succinylbenzoyl-CoA <=> 1,4-Dihydroxy-2-naphthoyl-CoA + H2O (R07263, EC 4.1.3.36). Catalysed by naphthoate synthase: menB (SYNW0998).
7) 1,4-Dihydroxy-2-naphthoyl-CoA => 1,4-Dihydroxy-2-naphthoate. 1,4-Dihydroxy-2-naphthoyl-CoA + H2O <=> 1,4-Dihydroxy-2-naphthoate + CoA (R07262, EC 3.1.2.28). Catalysed by 1,4-dihydroxy-2-naphthoyl-CoA hydrolase: SYNW2301.
8) 1,4-Dihydroxy-2-naphthoate => 2-Carboxy-1,4-naphthoquinone. Reaction R12254. No gene is listed for this step.
9) 2-Carboxy-1,4-naphthoquinone + Phytyl diphosphate => 2-Phytyl-1,4-naphthoquinone. Phytyl diphosphate + 2-Carboxy-1,4-naphthoquinone <=> 2-Phytyl-1,4-naphthoquinone + Diphosphate + CO2 (R12255, EC 2.5.1.130). Catalysed by 2-carboxy-1,4-naphthoquinone phytyltransferase: menA (SYNW2307).
10) 2-Phytyl-1,4-naphthoquinone => Demethylphylloquinol. 2-Phytyl-1,4-naphthoquinone + NADPH + H+ <=> Demethylphylloquinol + NADP+ (R11061, EC 1.6.5.12). Catalysed by demethylphylloquinone reductase: SYNW2165.
11) Demethylphylloquinol => Phylloquinol. Demethylphylloquinol + S-Adenosyl-L-methionine <=> Phylloquinol + S-Adenosyl-L-homocysteine (R04994, EC 2.1.1.329). Catalysed by demethylphylloquinol methyltransferase: SYNW1674.

Cobalamin biosynthesis, aerobic, uroporphyrinogen III => precorrin 2 => cobyrinate a,c-diamide (module M00925, partly present):
1) Uroporphyrinogen III => Precorrin 2. Reaction R03194 (cobA), as in step 1 of module M00924.
2) Precorrin 2 => Precorrin 3A. S-Adenosyl-L-methionine + Precorrin 2 <=> S-Adenosyl-L-homocysteine + Precorrin 3A + H+ (R03948, EC 2.1.1.130). Catalysed by precorrin-2/cobalt-factor-2 C20-methyltransferase: cobI.
3) Precorrin 3A => Precorrin 3B. Reaction R05217. No gene is listed for this step.
4) Precorrin 3B => Precorrin 4. S-Adenosyl-L-methionine + Precorrin 3B <=> S-Adenosyl-L-homocysteine + Precorrin 4 (R05180, EC 2.1.1.131). Catalysed by cobalt-precorrin 5A hydrolase / cobalt-factor III methyltransferase / precorrin-3B C17-methyltransferase: cbiG.
5) Precorrin 4 => Precorrin 5. S-Adenosyl-L-methionine + Precorrin 4 <=> S-Adenosyl-L-homocysteine + Precorrin 5 (R05181, EC 2.1.1.133). Catalysed by precorrin-4/cobalt-precorrin-4 C11-methyltransferase: cobM.
6) Precorrin 5 => Precorrin 6X. Reaction R05219. No gene is listed for this step.
7) Precorrin 6X => Precorrin 6Y. Precorrin 6Y + NADP+ <=> Precorrin 6X + NADPH + H+ (R05150, EC 1.3.1.54). Catalysed by precorrin-6A/cobalt-precorrin-6A reductase: SYNW1776.
8) Precorrin 6Y => Precorrin 8X. 2 S-Adenosyl-L-methionine + Precorrin 6Y <=> 2 S-Adenosyl-L-homocysteine + Precorrin 8X + CO2 (R05149, EC 2.1.1.132). Catalysed by precorrin-6B C5,15-methyltransferase / cobalt-precorrin-6B C5,C15-methyltransferase: cobL.
9) Precorrin 8X <=> Hydrogenobyrinate (R05177, EC 5.4.99.61). Catalysed by precorrin-8X/cobalt-precorrin-8 methylmutase: cobH.
10) Hydrogenobyrinate => Hydrogenobyrinate a,c diamide. Hydrogenobyrinate + 2 L-Glutamine + 2 ATP + 2 H2O <=> Hydrogenobyrinate a,c diamide + 2 Orthophosphate + 2 L-Glutamate + 2 ADP (R05224, EC 6.3.5.9). Catalysed by cobyrinic acid a,c-diamide synthase: cbiA.
11) Hydrogenobyrinate a,c diamide => Cob(II)yrinate a,c diamide. Hydrogenobyrinate a,c diamide + Cobalt ion + ATP + H2O <=> Cob(II)yrinate a,c diamide + Orthophosphate + ADP + H+ (R05227, EC 6.6.1.2). Catalysed by cobaltochelatase CobN: CobN (SYNW1240).
